One subsystem of Cupriavidus_necator_Comp2GPR (vttresearch/Comp2GPR), a genome-scale metabolic model of Cupriavidus necator: 7 reactions and 9 genes.
The model file names no subsystems; reactions are grouped by the subsystem or pathway that their identifiers have in BiGG, VMH, KEGG or MetaCyc, so a group may be only a fragment of its pathway.

- 5-amino-1-(5-phospho-β-D-ribosyl)imidazole + S-adenosyl-L-methionine -> carbon monoxide + formate + 5'-deoxyadenosine + L-methionine + 3 H+ + 4-amino-2-methyl-5-(phosphooxymethyl)pyrimidine in the cytosol. PYRIMSYN1-RXN (EC 4.1.99.17), no gene assigned.
- ATP + 4-amino-2-methyl-5-(phosphooxymethyl)pyrimidine <-> ADP + 4-amino-2-methyl-5-(diphosphooxymethyl)pyrimidine in the cytosol. PYRIMSYN3-RXN (EC 2.7.4.7), encoded by h16_A0243 [H16_A0243].
- 2-(2-carboxy-4-methylthiazol-5-yl)ethyl phosphate + 4-amino-2-methyl-5-(diphosphooxymethyl)pyrimidine + 2 H+ <-> diphosphate + CO2 + thiamine phosphate in the cytosol. RXN-12610 (EC 2.5.1.3), encoded by thiE [H16_A0239].
- H2O + thiamine phosphate -> thiamine + phosphate in the cytosol. RXNQT-4191 (EC 3.1.3.100), encoded by h16_B1063 [H16_B1063] or surE [H16_A2376] or pgpB [H16_A0767] or h16_B0594 [H16_B0594] or h16_B1238 [H16_B1238].
- thiamine + ATP <-> thiamine diphosphate + H+ + AMP in the cytosol. THIAMIN-PYROPHOSPHOKINASE-RXN (EC 2.7.6.2), encoded by h16_A2506 [H16_A2506].
- H+ + Thi_S + ATP <-> diphosphate + Adenylated_ThiS_Proteins in the cytosol. RXN-9789 (EC 2.7.7.73), no gene assigned.
- 1-deoxy-D-xylulose 5-phosphate + 2-iminoacetate + Thiocarboxyadenylated_ThiS_Proteins <-> 2-[(2R,5Z)-2-carboxy-4-methylthiazol-5(2H)-ylidene]ethyl phosphate + Thi_S + 2 H2O in the cytosol. THIAZOLSYN2-RXN (EC 2.8.1.10), encoded by thiG [H16_A0238].

Genes: thiE, thiG, h16_B1063, surE, pgpB, h16_B0594, h16_B1238, h16_A0243, h16_A2506

Subsystem: Thiamine metabolism